Thiamine metabolism in Escherichia coli KTE209
Subsystem of AGORA2 Escherichia coli KTE209, a genome-scale metabolic model of Escherichia coli KTE209, version 2.01. It holds 15 reactions and 23 genes.

1. 4-amino-5-hydroxymethyl-2-methylpyrimidine synthetase (AHMMPS)
   5-amino-1-(5-phospho-D-ribosyl)imidazole + H2O → 4-Amino-5-hydroxymethyl-2-methylpyrimidine + glycolaldehyde + 0.5 O2 + phosphate  (cytosol)
   Genes: A15S_RS12880

2. hydroxymethylpyrimidine kinase (ATP) (HMPK1), EC 2.7.1.49
   4-Amino-5-hydroxymethyl-2-methylpyrimidine + ATP → 4-Amino-2-methyl-5-phosphomethylpyrimidine + ADP + H+  (cytosol)
   Genes: A15S_RS22815

3. phosphomethylpyrimidine kinase (PMPK), EC 2.7.4.7
   4-Amino-2-methyl-5-phosphomethylpyrimidine + ATP → 2-Methyl-4-amino-5-hydroxymethylpyrimidine diphosphate + ADP  (cytosol)
   Genes: 1181755.3.108_18.peg

4. thiamine-phosphate diphosphorylase (TMPPP), EC 2.5.1.3
   2-Methyl-4-amino-5-hydroxymethylpyrimidine diphosphate + 4-Methyl-5-(2-phosphoethyl)-thiazole + H+ → Diphosphate + Thiamin monophosphate  (cytosol)
   Genes: A15S_RS12885

5. Thiamin Phosphatase (THMP), EC 3.1.3.1, 3.1.3.100, 3.1.3.2
   H2O + Thiamin monophosphate → phosphate + Thiamin  (cytosol)
   Genes: WP_001298457.1

6. thiamine kinase (TMK), EC 2.7.1.89
   ATP + Thiamin → ADP + H+ + Thiamin monophosphate  (cytosol)
   Genes: WP_001116601.1 or A15S_RS05525

7. thiamine-phosphate kinase (TMPK), EC 2.7.4.16
   ATP + Thiamin monophosphate → ADP + Thiamine diphosphate  (cytosol)
   Genes: A15S_RS08510 or WP_000742109.1

8. Thiamine-phosphate diphosphorylase (TMPPP_1)
   2-Methyl-4-amino-5-hydroxymethylpyrimidine diphosphate + 4-Methyl-5-[2-(phosphonooxy)ethyl]-1,3-thiazole-2-carboxylate + 2 H+ ⇌ CO2 + Diphosphate + Thiamin monophosphate  (cytosol)
   Genes: 1181755.3.2185_5.peg

9. thiaminase (TMN), EC 3.5.99.2
   H2O + Thiamin → 4-Amino-5-hydroxymethyl-2-methylpyrimidine + 4-Methyl-5-(2-hydroxyethyl)-thiazole + H+  (cytosol)
   Genes: WP_001237080.1 or A15S_RS07470 or WP_000766877.1

10. hydroxyethylthiazole kinase (HETZK), EC 2.7.1.50
   4-Methyl-5-(2-hydroxyethyl)-thiazole + ATP → 4-Methyl-5-(2-phosphoethyl)-thiazole + ADP + H+  (cytosol)
   Genes: WP_001195614.1 or A15S_RS22810

11. 4-amino-2-methyl-5-phosphomethylpyrimidine synthetase (AMPMS2)
   5-amino-1-(5-phospho-D-ribosyl)imidazole + H2O + NAD+ → 4-Amino-2-methyl-5-phosphomethylpyrimidine + 2 Formate + 3 H+ + NADH  (cytosol)

12. 4-amino-2-methyl-5-phosphomethylpyrimidine synthetase (AMPMS3)
   5-amino-1-(5-phospho-D-ribosyl)imidazole + S-Adenosyl-L-methionine → 4-Amino-2-methyl-5-phosphomethylpyrimidine + carbon monoxide + 5-Deoxyadenosine + Formate + 2 H+ + L-methionine  (cytosol)
   Genes: 1181755.3.2186_16.peg

13. tRNA uracil 4-sulfurtransferase (THII)
   Adenylyl-[ThiS protein] + S-sulfanylcysteine-[IscS protein] + NADPH ⇌ AMP + HS-[IscS protein] + NADP+ + Thiocarboxy-[ThiS protein]  (cytosol)
   Genes: 1181755.3.3157_15.peg

14. Thiazole synthase (DXYTST)
   1-deoxy-D-xylulose 5-phosphate + Iminoglycine + Thiocarboxy-[ThiS protein] ⇌ 2-[(2R,5Z)-2-Carboxy-4-methylthiazol-5(2H)-ylidene]ethyl phosphate + 2 H2O + H+ + [ThiS protein]  (cytosol)
   Genes: 1181755.3.2182.peg

15. thiazole phosphate synthesis (THZPSN)
   ATP + L-cysteine + 1-deoxy-D-xylulose 5-phosphate + L-tyrosine → 4-Hydroxy-benzyl alcohol + 4-Methyl-5-(2-phosphoethyl)-thiazole + L-alanine + AMP + CO2 + H2O + H+ + Diphosphate  (cytosol)
   Genes: unknown gene and (A15S_RS12895 or WP_001166248.1) and WP_000144571.1 and unknown gene and A15S_RS12890 and A15S_RS12900

Genes: A15S_RS12880, 1181755.3.2186_16.peg, 1181755.3.2182.peg, WP_001195614.1, A15S_RS22810, A15S_RS22815, 1181755.3.108_18.peg, 1181755.3.3157_15.peg, WP_001298457.1, A15S_RS12895, WP_001166248.1, WP_000144571.1, A15S_RS12890, A15S_RS12900, WP_001116601.1, A15S_RS05525, WP_001237080.1, A15S_RS07470, WP_000766877.1, A15S_RS08510, WP_000742109.1, A15S_RS12885, 1181755.3.2185_5.peg